# Ubiquinone and other terpenoid-quinone biosynthesis - Halomonas sp. 'Soap Lake #7'
KEGG pathway haso00130
Organism: Halomonas sp. 'Soap Lake #7' (Prokaryotes > Bacteria > other Gammaproteobacteria > Halomonas)
Derived from the reference map by orthology, which does not show that the pathway is active here.
Only part of this genome's gene assignments is listed here.
Class: Metabolism > Metabolism of cofactors and vitamins

[Menaquinone biosynthesis, chorismate (+ polyprenyl-PP) => menaquinol (module M00116, complete in this genome)]
(1) Chorismate <=> Isochorismate (R01717, EC 5.4.4.2). Catalysed by menaquinone-specific isochorismate synthase: B2G49_15230.
(2) Isochorismate => 2-Succinyl-5-enolpyruvyl-6-hydroxy-3-cyclohexene-1-carboxylate. Isochorismate + 2-Oxoglutarate <=> 2-Succinyl-5-enolpyruvyl-6-hydroxy-3-cyclohexene-1-carboxylate + CO2 (R08165, EC 2.2.1.9). Catalysed by 2-succinyl-5-enolpyruvyl-6-hydroxy-3-cyclohexene-1-carboxylate synthase: B2G49_15225.
(3) 2-Succinyl-5-enolpyruvyl-6-hydroxy-3-cyclohexene-1-carboxylate => (1R,6R)-6-Hydroxy-2-succinylcyclohexa-2,4-diene-1-carboxylate. 2-Succinyl-5-enolpyruvyl-6-hydroxy-3-cyclohexene-1-carboxylate <=> (1R,6R)-6-Hydroxy-2-succinylcyclohexa-2,4-diene-1-carboxylate + Pyruvate (R08166, EC 4.2.99.20). Catalysed by 2-succinyl-6-hydroxy-2,4-cyclohexadiene-1-carboxylate synthase: B2G49_15220.
(4) (1R,6R)-6-Hydroxy-2-succinylcyclohexa-2,4-diene-1-carboxylate => 2-Succinylbenzoate. 2-Succinylbenzoate + H2O <=> (1R,6R)-6-Hydroxy-2-succinylcyclohexa-2,4-diene-1-carboxylate (R04031, EC 4.2.1.113). Catalysed by o-succinylbenzoate synthase: B2G49_15185.
(5) 2-Succinylbenzoate => 2-Succinylbenzoyl-CoA. ATP + 2-Succinylbenzoate + CoA <=> AMP + Diphosphate + 2-Succinylbenzoyl-CoA (R04030, EC 6.2.1.26). Catalysed by o-succinylbenzoate---CoA ligase: B2G49_15180.
(6) 2-Succinylbenzoyl-CoA <=> 1,4-Dihydroxy-2-naphthoyl-CoA. 2-Succinylbenzoyl-CoA <=> 1,4-Dihydroxy-2-naphthoyl-CoA + H2O (R07263, EC 4.1.3.36). Catalysed by naphthoate synthase: B2G49_15190.
(7) 1,4-Dihydroxy-2-naphthoyl-CoA => 1,4-Dihydroxy-2-naphthoate. 1,4-Dihydroxy-2-naphthoyl-CoA + H2O <=> 1,4-Dihydroxy-2-naphthoate + CoA (R07262, EC 3.1.2.28). Catalysed by 1,4-dihydroxy-2-naphthoyl-CoA hydrolase: B2G49_17500.
(8) 1,4-Dihydroxy-2-naphthoate + all-trans-Polyprenyl diphosphate => Demethylmenaquinol. all-trans-Polyprenyl diphosphate + 1,4-Dihydroxy-2-naphthoate <=> Demethylmenaquinol + Diphosphate + CO2 (R10757, EC 2.5.1.74). Catalysed by 1,4-dihydroxy-2-naphthoate polyprenyltransferase: B2G49_15240.
(9) Demethylmenaquinol => Menaquinol. Demethylmenaquinol + S-Adenosyl-L-methionine <=> Menaquinol + S-Adenosyl-L-homocysteine (R09736, EC 2.1.1.163). Catalysed by demethylmenaquinone methyltransferase / 2-methoxy-6-polyprenyl-1,4-benzoquinol methylase: B2G49_21820.

[Ubiquinone biosynthesis, prokaryotes, chorismate (+ polyprenyl-PP) => ubiquinol (module M00117, complete in this genome)]
(1) Chorismate <=> 4-Hydroxybenzoate. 4-Hydroxybenzoate + Pyruvate <=> Chorismate (R01302, EC 4.1.3.40). Catalysed by chorismate lyase: B2G49_18580.
(2) 4-Hydroxybenzoate + all-trans-Polyprenyl diphosphate => 4-Hydroxy-3-polyprenylbenzoate. all-trans-Polyprenyl diphosphate + 4-Hydroxybenzoate <=> 4-Hydroxy-3-polyprenylbenzoate + Diphosphate (R05000, EC 2.5.1.39). Catalysed by 4-hydroxybenzoate polyprenyltransferase: B2G49_18575.
(3) 4-Hydroxy-3-polyprenylbenzoate => 2-Polyprenylphenol. 2-Polyprenylphenol + CO2 <=> 4-Hydroxy-3-polyprenylbenzoate (R04985, EC 4.1.1.98). Catalysed by 4-hydroxy-3-polyprenylbenzoate decarboxylase: B2G49_13840; flavin prenyltransferase: B2G49_08845.
(4) 2-Polyprenylphenol => 2-Polyprenyl-6-hydroxyphenol. 2-Polyprenylphenol + NADPH + H+ + Oxygen <=> 2-Polyprenyl-6-hydroxyphenol + NADP+ + H2O (R08768, EC 1.14.13.240). Catalysed by 2-polyprenylphenol 6-hydroxylase: B2G49_19200.
(5) 2-Polyprenyl-6-hydroxyphenol => 2-Polyprenyl-6-methoxyphenol. 2-Polyprenyl-6-hydroxyphenol + S-Adenosyl-L-methionine <=> 2-Polyprenyl-6-methoxyphenol + S-Adenosyl-L-homocysteine (R08769, EC 2.1.1.222). Catalysed by 2-polyprenyl-6-hydroxyphenyl methylase / 3-demethylubiquinone-9 3-methyltransferase: B2G49_07160.
(6) 2-Polyprenyl-6-methoxyphenol => 2-Methoxy-6-all-trans-polyprenyl-1,4-benzoquinol. Reaction R12658.
(7) 2-Methoxy-6-all-trans-polyprenyl-1,4-benzoquinol => 5-Methoxy-2-methyl-3-(all-trans-polyprenyl)benzene-1,4-diol. S-Adenosyl-L-methionine + 2-Methoxy-6-all-trans-polyprenyl-1,4-benzoquinol <=> S-Adenosyl-L-homocysteine + 5-Methoxy-2-methyl-3-(all-trans-polyprenyl)benzene-1,4-diol (R09737, EC 2.1.1.201). Catalysed by demethylmenaquinone methyltransferase / 2-methoxy-6-polyprenyl-1,4-benzoquinol methylase: B2G49_21820.
(8) 5-Methoxy-2-methyl-3-(all-trans-polyprenyl)benzene-1,4-diol => 3-Demethylubiquinol. 5-Methoxy-2-methyl-3-(all-trans-polyprenyl)benzene-1,4-diol + Reduced acceptor + Oxygen <=> 3-Demethylubiquinol + Acceptor + H2O (R12067, EC 1.14.99.60). Catalysed by 3-demethoxyubiquinol 3-hydroxylase: B2G49_13060; 3-demethoxyubiquinol 3-hydroxylase: B2G49_11050.
(9) 3-Demethylubiquinol => Ubiquinol. S-Adenosyl-L-methionine + 3-Demethylubiquinol <=> S-Adenosyl-L-homocysteine + Ubiquinol (R12657, EC 2.1.1.64). Catalysed by 2-polyprenyl-6-hydroxyphenyl methylase / 3-demethylubiquinone-9 3-methyltransferase: B2G49_07160.

[Further reactions]
* Phylloquinone => Phylloquinol. Phylloquinone + NADH + H+ <=> Phylloquinol + NAD+ (R03816, EC 1.6.5.2). Catalysed by NAD(P)H dehydrogenase (quinone): B2G49_02685; NAD(P)H dehydrogenase (quinone): B2G49_07330, B2G49_09140, B2G49_11325.
* Links 2-Polyprenyl-3-methyl-6-methoxy-1,4-benzoquinone and 2-Polyprenyl-3-methyl-5-hydroxy-6-methoxy-1,4-benzoquinone. 2-Polyprenyl-3-methyl-6-methoxy-1,4-benzoquinone + Reduced acceptor + Oxygen <=> 2-Polyprenyl-3-methyl-5-hydroxy-6-methoxy-1,4-benzoquinone + Acceptor + H2O (R08775, EC 1.14.13.-). Catalysed by 3-demethoxyubiquinol 3-hydroxylase: B2G49_13060; 3-demethoxyubiquinol 3-hydroxylase: B2G49_11050.
* Menaquinone => Menaquinol. Menaquinone + H+ + NADH <=> Menaquinol + NAD+ (R02964, EC 1.6.5.2). Catalysed by NAD(P)H dehydrogenase (quinone): B2G49_02685; NAD(P)H dehydrogenase (quinone): B2G49_07330, B2G49_09140, B2G49_11325.
* 3-(4-Hydroxyphenyl)pyruvate => Homogentisate. 3-(4-Hydroxyphenyl)pyruvate + Oxygen <=> Homogentisate + CO2 (R02521, EC 1.13.11.27). Catalysed by 4-hydroxyphenylpyruvate dioxygenase: B2G49_16995.
* 4-Hydroxybenzoyl-CoA => 4-Hydroxybenzoate. 4-Hydroxybenzoyl-CoA + H2O <=> 4-Hydroxybenzoate + CoA (R01301, EC 3.1.2.23). Catalysed by 4-hydroxybenzoyl-CoA thioesterase: B2G49_10525.
* 2-Polyprenyl-6-methoxy-1,4-benzoquinone + S-Adenosyl-L-methionine <=> 2-Polyprenyl-3-methyl-6-methoxy-1,4-benzoquinone + S-Adenosyl-L-homocysteine (R08774). Catalysed by demethylmenaquinone methyltransferase / 2-methoxy-6-polyprenyl-1,4-benzoquinol methylase: B2G49_21820.

[Modules complete in this genome]
* Menaquinone biosynthesis, chorismate (+ polyprenyl-PP) => menaquinol (M00116)
* Ubiquinone biosynthesis, prokaryotes, chorismate (+ polyprenyl-PP) => ubiquinol (M00117)
